Cardiolipin Biosynthesis CL(8:0/14:0/20:0/i-20:0) (SMP0230282)

Organism: Homo sapiens
Category: Metabolite Pathway / Metabolic

Summary
Cardiolipin (CL) is an important component of the inner mitochondrial membrane where it constitutes about 20% of the total lipid composition. It is essential for the optimal function of numerous enzymes that are involved in mitochondrial energy metabolism (Wikipedia). Cardiolipin biosynthesis occurs mainly in the mitochondria, but there also exists an alternative synthesis route for CDP-diacylglycerol that takes place in the endoplasmic reticulum. This second route may supplement this pathway. All membrane-localized enzymes are coloured dark green in the image. First, dihydroxyacetone phosphate (or glycerone phosphate) from glycolysis is used by the cytosolic enzyme glycerol-3-phosphate dehydrogenase [NAD(+)] to synthesize sn-glycerol 3-phosphate. Second, the mitochondrial outer membrane enzyme glycerol-3-phosphate acyltransferase esterifies an acyl-group to the sn-1 position of sn-glycerol 3-phosphate to form 1-acyl-sn-glycerol 3-phosphate (lysophosphatidic acid or LPA). Third, the enzyme 1-acyl-sn-glycerol-3-phosphate acyltransferase converts LPA into phosphatidic acid (PA or 1,2-diacyl-sn-glycerol 3-phosphate) by esterifying an acyl-group to the sn-2 position of the glycerol backbone. PA is then transferred to the inner mitochondrial membrane to continue cardiolipin synthesis. Fourth, magnesium-dependent phosphatidate cytidylyltransferase catalyzes the conversion of PA into CDP-diacylglycerol. Fifth, CDP-diacylglycerol--glycerol-3-phosphate 3-phosphatidyltransferase synthesizes phosphatidylglycerophosphate (PGP). Sixth, phosphatidylglycerophosphatase and protein-tyrosine phosphatase dephosphorylates PGP to form phosphatidylglycerol (PG). Last, cardiolipin synthase catalyzes the synthesis of cardiolipin by transferring a phosphatidyl group from a second CDP-diacylglycerol to PG. It requires a divalent metal cation cofactor.

Reactions among these elements
1. Dihydroxyacetone phosphate + NADH => Glycerol 3-phosphate + NAD; enzyme: Glycerol-3-phosphate dehydrogenase [NAD(+)], cytoplasmic (GPD1)
2. Octanoyl-CoA + Glycerol 3-phosphate => Coenzyme A + LysoPA(8:0/0:0); enzyme: Glycerol-3-phosphate acyltransferase (GPAM)
3. LysoPA(8:0/0:0) + Tetradecanoyl-CoA  => Coenzyme A + PA(8:0/14:0); enzyme: 1-Acyl-sn-glycerol-3-phosphate acyltransferase epsilon

Proteins
Glycerol-3-phosphate dehydrogenase [NAD(+)], cytoplasmic (GPD1, P21695); 1-Acyl-sn-glycerol-3-phosphate acyltransferase epsilon (AGPAT5, Q9NUQ2); Phosphatidate cytidylyltransferase 2 (CDS2, O95674); CDP-diacylglycerol--glycerol-3-phosphate 3-phosphatidyltransferase, mitochondrial (PGS1, Q32NB8); Phosphatidylglycerophosphatase and protein-tyrosine phosphatase 1 (PTPMT1, Q8WUK0); Cardiolipin synthase (CRLS1, Q9UJA2); Glycerol-3-phosphate acyltransferase

Genes in the diagram
GPAM

Metabolites
Coenzyme A; Cytidine monophosphate; Cytidine triphosphate; Dihydroxyacetone phosphate; Glycerol 3-phosphate; Hydrogen Ion; LysoPA(8:0/0:0); NAD; NADH; Octanoyl-CoA; PA(8:0/14:0); PG(16:0/16:0); Phosphate; Pyrophosphate; Tetradecanoyl-CoA ; Water

References
PMID 16678169, PMID 21173190, PMID 22409430, PMID 18238778, PMID 16460752, PMID 24549054, PMID 7772607, PMID 14702039, PMID 17974005